BC07LN_41 (blhansen/GEM_method_review): Fatty Acid Metabolism
Organism: an organism or community that the file does not name
3 reactions and 1 gene.
The model file names no subsystems; reactions are grouped by the subsystem or pathway that their identifiers have in BiGG, VMH, KEGG or MetaCyc, so a group may be only a fragment of its pathway.

1. carnitine O-acetyltransferase, endolasmic reticulum, EC 2.3.1.7
   acetyl-CoA(4-) + (R)-carnitine ⇌ O-acetyl-L-carnitine + coenzyme A(4-)  (endoplasmic reticulum)
   Genes: HGNC:2342

2. carnitine O-aceyltransferase, mitochondrial, EC 2.3.1.7
   O-acetyl-L-carnitine + coenzyme A(4-) ⇌ acetyl-CoA(4-) + (R)-carnitine  (mitochondrion)
   Genes: HGNC:2342

3. carnitine O-acetyltransferase, reverse direction, peroxisomal, EC 2.3.1.7
   acetyl-CoA(4-) + (R)-carnitine ⇌ O-acetyl-L-carnitine + coenzyme A(4-)  (peroxisome)
   Genes: HGNC:2342